Galactose metabolism in Escherichia coli KTE59
Subsystem of AGORA2 Escherichia coli KTE59, a genome-scale metabolic model of Escherichia coli KTE59, version 2.01. It holds 15 reactions and 24 genes.

1. galactose-6-phosphate isomerase, EC 5.3.1.26
   6-Phospho-D-galactose <-> D-Tagatose 6-phosphate  (cytosol)
   Genes: A1SQ_RS20820 or WP_000151734.1
   MetaNetX MNXR55526

2. Galactitol-1-phosphate dehydrogenase, EC 1.1.1.251
   Galactitol 1-phosphate + Nicotinamide adenine dinucleotide <-> proton + Nicotinamide adenine dinucleotide - reduced + D-Tagatose 6-phosphate  (cytosol)
   Genes: (WP_000844241.1 or A1SQ_RS10560) or (A1SQ_RS10560 or WP_000844241.1)
   MetaNetX MNXR2713

3. galactonate dehydratase, EC 4.2.1.6
   D-Galactonate -> 2-Dehydro-3-deoxy-D-galactonate + Water  (cytosol)
   Genes: A1SQ_RS02205 or A1SQ_RS02205
   MetaNetX MNXR2500

4. 2-dehydro-3-deoxygalactonokinase, EC 2.7.1.58
   2-Dehydro-3-deoxy-D-galactonate + ATP -> 2-Dehydro-3-deoxy-D-galactonate 6-phosphate + ADP + proton  (cytosol)
   Genes: A1SQ_RS00900 or A1SQ_RS02195
   MetaNetX MNXR33792

5. 2-dehydro-3-deoxy-6-phosphogalactonate aldolase, EC 4.1.2.21
   2-Dehydro-3-deoxy-D-galactonate 6-phosphate <-> Glyceraldehyde 3-phosphate + Pyruvate  (cytosol)
   Genes: (A1SQ_RS00905 or A1SQ_RS02200) or A1SQ_RS05390
   MetaNetX MNXR55208

6. Tagatose-bisphosphate aldolase, EC 4.1.2.40
   D-Tagatose 1,6-biphosphate <-> Dihydroxyacetone phosphate + Glyceraldehyde 3-phosphate  (cytosol)
   Genes: A1SQ_RS05045
   MetaNetX MNXR51075

7. galactitol-1-phosphate:NAD+ oxidoreductase
   Galactitol 1-phosphate + Nicotinamide adenine dinucleotide <-> L-Tagatose 6-phosphate + Nicotinamide adenine dinucleotide - reduced  (cytosol)
   Genes: A1SQ_RS10560 or WP_000844241.1

8. 3-Ketolactose galactohydrolase
   3-Ketolactose + Water <-> 3-Keto-beta-D-galactose + beta D-glucose  (cytosol)
   Genes: WP_000177872.1 or A1SQ_RS19470

9. b-galactosidase, EC 3.2.1.23
   Water + Lactose -> D-Galactose + D-glucose  (cytosol)
   Genes: (A1SQ_RS19470 or WP_000177872.1) or (A1SQ_RS19470 or WP_000177872.1)
   MetaNetX MNXR93705

10. Galactokinase, EC 2.7.1.6
   ATP + D-Galactose -> ADP + D-galactopyranose 1-phosphate + proton  (cytosol)
   Genes: WP_000053414.1 or A1SQ_RS17375
   MetaNetX MNXR32659

11. Galactose-1-Phosphate Uridylyltransferase, EC 2.7.7.10, 2.7.7.64
   D-galactopyranose 1-phosphate + proton + UTP <-> Diphosphate + UDP-D-galactose(2-)  (cytosol)
   Genes: WP_000191502.1 or A1SQ_RS17370
   Rhea 14212; KEGG R00502; MetaNetX MNXR100014

12. UDPglucose 4-Epimerase, EC 5.1.3.2
   UDPglucose <-> UDP-D-galactose(2-)  (cytosol)
   Genes: WP_001265445.1 or A1SQ_RS17365
   KEGG R00291; MetaNetX MNXR105057

13. UDPglucose-Hexose-1-Phosphate Uridylyltransferase, EC 2.7.7.12
   D-galactopyranose 1-phosphate + UDPglucose <-> D-Glucose 1-phosphate + UDP-D-galactose(2-)  (cytosol)
   KEGG R00955; MetaNetX MNXR105090

14. UTP-Glucose-1-Phosphate Uridylyltransferase, EC 2.7.7.9
   D-Glucose 1-phosphate + proton + UTP <-> Diphosphate + UDPglucose  (cytosol)
   Genes: A1SQ_RS14825 or WP_000719002.1 or A1SQ_RS10800 or WP_000183060.1
   MetaNetX MNXR69105

15. 1,4-Lactone hydroxyacylhydrolase
   1,4-Lactone + Water <-> 4-Hydroxyacid + proton  (cytosol)
   Genes: WP_000635525.1